Path2Models BMID000000141120: Riboflavin metabolism
Organism: Roseobacter litoralis (strain ATCC 49566 / DSM 6996 / JCM 21268 / NBRC 15278 / OCh 149)
13 reactions and 18 genes.
The model assigns no subsystems; reactions are grouped by the KEGG pathway of their KEGG reaction, so a group may be only a fragment of its pathway. Arrows are two-way because the pipeline did not curate directions.

- H(+) + ATP + flavin mononucleotide <=> diphosphate(3-) + FAD in the intracellular. ATP:FMN adenylyltransferase (EC 2.7.7.2), encoded by RLO149_c027250 or MetaCyc_GJEH_2709_MONOMER.
- 3 H2O + GTP <=> 2 H(+) + diphosphate(3-) + formate + 2,5-diamino-4-hydroxy-6-(5-phosphonatoribosylamino)pyrimidine(3-) in the intracellular. GTP 7,8-8,9-dihydrolase (diphosphate-forming) (EC 3.5.4.25), encoded by RLO149_c029170 or RLO149_c039330 or MetaCyc_GJEH_3906_MONOMER.
- H(+) + H2O + 2,5-diamino-4-hydroxy-6-(5-phosphonatoribosylamino)pyrimidine(3-) <=> NH4(+) + 5-amino-6-(5-phospho-D-ribosylamino)uracil in the intracellular. 2,5-Diamino-6-hydroxy-4-(5-phosphoribosylamino)-pyrimidine 2-aminohydrolase (EC 3.5.4.26), encoded by RLO149_c029190 or MetaCyc_GJEH_2903_MONOMER.
- H(+) + 5-amino-6-(5-phospho-D-ribosylamino)uracil + NADPH <=> 5-amino-6-(5-phospho-D-ribitylamino)uracil + NADP(+) in the intracellular. 5-amino-6-(5-phosphoribitylamino)uracil:NADP+ 1'-oxidoreductase (EC 1.1.1.193), encoded by RLO149_c029190 or MetaCyc_GJEH_2903_MONOMER.
- 5-amino-6-(D-ribitylamino)uracil + phosphate <=> 5-amino-6-(5-phospho-D-ribitylamino)uracil + H2O in the intracellular. R07280 (EC 3.1.3.-), no gene assigned.
- 2 H(+) + flavin mononucleotide + NADPH <=> FMNH2 + NADP(+) in the intracellular. FMNH2:NADP+ oxidoreductase (EC 1.5.1.-, 1.5.1.29, 1.5.1.38, 1.5.1.39), encoded by MetaCyc_GJEH_177_MONOMER.
- 5,6-dimethylbenzimidazole + H2O + D-erythrose 4-phosphate(2-) <=> FMNH2 + dioxygen in the intracellular. R09083 (EC 1.14.99.40), encoded by RLO149_c006290.
- 2 H(+) + NADH(2-) + flavin mononucleotide <=> FMNH2 + NAD(+) in the intracellular. FMNH2:NAD+ oxidoreductase (EC 1.5.1.-, 1.5.1.29, 1.5.1.39, 1.5.1.41, 1.5.1.42), encoded by MetaCyc_GJEH_199_MONOMER or MetaCyc_GJEH_2166_MONOMER.
- H(+) + 1-deoxy-L-glycero-tetrulose 4-phosphate + formate <=> D-ribulose 5-phosphate(2-) in the intracellular. D-ribulose 5-phosphate formate-lyase (L-3,4-dihydroxybutan-2-one 4-phosphate-forming) (EC 4.1.99.12), encoded by RLO149_c029170 or RLO149_c039330 or MetaCyc_GJEH_2901_MONOMER.
- H(+) + flavin mononucleotide + ADP <=> riboflavin + ATP in the intracellular. ATP:riboflavin 5'-phosphotransferase (EC 2.7.1.26), encoded by RLO149_c027250 or MetaCyc_GJEH_2709_MONOMER.
- H(+) + riboflavin + 5-amino-6-(D-ribitylamino)uracil <=> H(+) + 2 6,7-dimethyl-8-(1-D-ribityl)lumazine in the intracellular. 6,7-Dimethyl-8-(1-D-ribityl)lumazine:6,7-dimethyl-8-(1-D-ribityl)lumazine 2,3-butanediyltransferase (EC 2.5.1.9), encoded by RLO149_c029180 or MetaCyc_GJEH_2900_MONOMER or MetaCyc_GJEH_2902_MONOMER or MetaCyc_GJEH_4016_MONOMER.
- H(+) + 6,7-dimethyl-8-(1-D-ribityl)lumazine + 2 H2O + phosphate <=> H(+) + 1-deoxy-L-glycero-tetrulose 4-phosphate + 5-amino-6-(D-ribitylamino)uracil in the intracellular. 5-amino-6-(D-ribitylamino)uracil butanedionetransferase (EC 2.5.1.78, 2.5.1.9), encoded by RLO149_c029160 or RLO149_c040460 or MetaCyc_GJEH_4016_MONOMER.
- H(+) + CDP + flavin mononucleotide <=> riboflavin + CTP(3-) in the intracellular. CTP:riboflavin 5'-phosphotransferase (EC 2.7.1.161), encoded by RLO149_c027250.

Genes: RLO149_c029170, RLO149_c039330, MetaCyc_GJEH_2901_MONOMER, RLO149_c027250, MetaCyc_GJEH_2709_MONOMER, MetaCyc_GJEH_3906_MONOMER, RLO149_c029190, MetaCyc_GJEH_2903_MONOMER, RLO149_c029160, RLO149_c040460, MetaCyc_GJEH_4016_MONOMER, RLO149_c029180, MetaCyc_GJEH_2900_MONOMER, MetaCyc_GJEH_2902_MONOMER, RLO149_c006290, MetaCyc_GJEH_177_MONOMER, MetaCyc_GJEH_199_MONOMER, MetaCyc_GJEH_2166_MONOMER